Terpenoid backbone biosynthesis in Penicillium chrysogenum
Subsystem of Penicillium chrysogenum genome-scale model (SysBioChalmers/RAVEN), a genome-scale metabolic model of Penicillium chrysogenum. It holds 11 reactions and 12 genes.

reaction | equation | compartment | EC | gene rule | PMID
(R)-mevalonate:NADP+ oxidoreductase (CoA acylating) | (R)-mevalonate + CoA + 2 NADP(+) <-> (S)-3-hydroxy-3-methylglutaryl-CoA + 2 NADPH | cytosol | 1.1.1.34 | Pc18g05230 or Pc16g05060 | 10799985
acetyl-CoA:acetoacetyl-CoA C-acetyltransferase (thioester-hydrolysing, carboxymethyl-forming) | (S)-3-hydroxy-3-methylglutaryl-CoA + CoA <-> acetoacetyl-CoA + acetyl-CoA + H2O | cytosol | 2.3.3.10 | Pc12g01730 or Pc18g01450 | 10799985
acetyl-CoA:acetyl-CoA C-acetyltransferase | acetoacetyl-CoA + CoA <-> 2 acetyl-CoA | cytosol | 2.3.1.9 | Pc22g00420 | -
ATP:(R)-mevalonate 5-phosphotransferase | (R)-mevalonate + ATP -> (R)-5-phosphomevalonate + ADP | cytosol | 2.7.1.36 | Pc13g07140 | 10799985
ATP:(R)-5-phosphomevalonate phosphotransferase | (R)-5-phosphomevalonate + ATP -> (R)-5-diphosphomevalonate + ADP | cytosol | 2.7.4.2 | Pc21g10310 | 10799985
ATP:(R)-5-diphosphomevalonate carboxy-lyase (adding ATP; isopentenyl-diphosphate-forming) | (R)-5-diphosphomevalonate + ATP -> ADP + CO2 + isopentenyl diphosphate + phosphate | cytosol | 4.1.1.33 | Pc22g18320 | 10799985
isopentenyl-diphosphate delta3-delta2-isomerase | isopentenyl diphosphate <-> dimethylallyl diphosphate | cytosol | 5.3.3.2 | Pc21g21730 | -
dimethylallyl-diphosphate:isopentenyl-diphosphate dimethylallyltranstransferase | dimethylallyl diphosphate + isopentenyl diphosphate -> diphosphate + geranyl diphosphate | cytosol | 2.5.1.1 | Pc21g15240 or Pc13g12220 | -
geranyl-diphosphate:isopentenyl-diphosphate geranyltrans-transferase | geranyl diphosphate + isopentenyl diphosphate -> 2-trans,6-trans-farnesyl diphosphate + diphosphate | cytosol | 2.5.1.10 | Pc21g15240 or Pc13g12220 | 10799985
trans,trans-farnesyl-diphosphate:isopentenyl-diphosphate farnesyltranstransferase | 2-trans,6-trans-farnesyl diphosphate + isopentenyl diphosphate -> diphosphate + geranylgeranyl diphosphate | cytosol | 2.5.1.29 | Pc13g12220 | -
geranylgeranyl-diphosphate:isopentenyl-diphosphate transtransferase | geranylgeranyl diphosphate + isopentenyl diphosphate -> all-trans-polyprenyl diphosphate + diphosphate | cytosol | 2.5.1.82 | Pc20g07830 | -

Genes: Pc22g00420, Pc12g01730, Pc18g01450, Pc18g05230, Pc16g05060, Pc13g07140, Pc21g10310, Pc22g18320, Pc21g21730, Pc21g15240, Pc13g12220, Pc20g07830